One subsystem of Pseudomonas_E_sp__S36_bc31__testmultiplegenomes_RAST_fbamodel_SEED_model (TheMEMOLab/SalmonMicrobialGenomeAtlas_SMGA), a genome-scale metabolic model of an organism or community that the file does not name: 4 reactions and 9 genes.
The model file names no subsystems; reactions are grouped by the subsystem or pathway that their identifiers have in BiGG, VMH, KEGG or MetaCyc, so a group may be only a fragment of its pathway.

- ATP + D-Lyxulose -> ADP + H+ + D-Xylulose5-phosphate in the cytosol_0. ATP:D-xylulose 5-phosphotransferase (EC 2.7.1.17), encoded by Pseudomonas_E_sp._S36_bc31__testmultiplegenomes.RAST.CDS.944.
- UTP + Glucose-1-phosphate -> PPi + UDP-glucose in the cytosol_0. UTP:alpha-D-glucose-1-phosphate uridylyltransferase (EC 2.7.7.9), encoded by Pseudomonas_E_sp._S36_bc31__testmultiplegenomes.RAST.CDS.1232 or Pseudomonas_E_sp._S36_bc31__testmultiplegenomes.RAST.CDS.109.
- H2O + 2 NAD + UDP-glucose <-> 2 NADH + 3 H+ + UDPglucuronate in the cytosol_0. UDP glucose NAD plus 6 oxidoreductase (EC 1.1.1.22), encoded by Pseudomonas_E_sp._S36_bc31__testmultiplegenomes.RAST.CDS.1164 or Pseudomonas_E_sp._S36_bc31__testmultiplegenomes.RAST.CDS.1092 or Pseudomonas_E_sp._S36_bc31__testmultiplegenomes.RAST.CDS.1901.
- H2O + NADP + 2,5-Dioxopentanoate -> NADPH + 2-Oxoglutarate + 2 H+ in the cytosol_0. 2,5-dioxopentanoate:NADP+ 5-oxidoreductase (EC 1.2.1.26, 1.2.1.3), encoded by Pseudomonas_E_sp._S36_bc31__testmultiplegenomes.RAST.CDS.3265 or Pseudomonas_E_sp._S36_bc31__testmultiplegenomes.RAST.CDS.728 or Pseudomonas_E_sp._S36_bc31__testmultiplegenomes.RAST.CDS.1575.

Genes: Pseudomonas_E_sp._S36_bc31__testmultiplegenomes.RAST.CDS.1164, Pseudomonas_E_sp._S36_bc31__testmultiplegenomes.RAST.CDS.1092, Pseudomonas_E_sp._S36_bc31__testmultiplegenomes.RAST.CDS.1901, Pseudomonas_E_sp._S36_bc31__testmultiplegenomes.RAST.CDS.944, Pseudomonas_E_sp._S36_bc31__testmultiplegenomes.RAST.CDS.1232, Pseudomonas_E_sp._S36_bc31__testmultiplegenomes.RAST.CDS.109, Pseudomonas_E_sp._S36_bc31__testmultiplegenomes.RAST.CDS.3265, Pseudomonas_E_sp._S36_bc31__testmultiplegenomes.RAST.CDS.728, Pseudomonas_E_sp._S36_bc31__testmultiplegenomes.RAST.CDS.1575

Subsystem: Pentose and glucuronate interconversions